Oxidative phosphate pentose cycle in an organism or community that the file does not name
Subsystem of Model Exported from COBRA Toolbox (emilpaulitz/PCM), a genome-scale metabolic model of an organism or community that the file does not name. It holds 7 reactions and 28 genes.

- alpha-D-Glucose 6-phosphate ⇌ 2 H+, proton + beta-D-glucose 6-phosphate in the chloroplast. alpha-D-Glucose 6-phosphate ketol-isomerase (EC 5.3.1.9, 5.1.3.15), encoded by LOC112278436 or LOC112293715.
- ThPP, Thiamine pyrophosphate + 2 H+, proton + Xylulose 5-phosphate ⇌ Glyceraldehyde 3-phosphate + alpha,beta-Dihydroxyethyl-TPP in the chloroplast. D-xylulose-5-phosphate:thiamin diphosphate glycolaldehydetransferase; (EC 2.2.1.1), encoded by LOC112282252 or LOC112286925 or LOC112287251 or LOC112287496 or lcl_NC_037262.1_prot_XP_024385849.1_815.
- ThPP, Thiamine pyrophosphate + 2 H+, proton + Sedoheptulose 7-phosphate ⇌ D-Ribose 5-phosphate + alpha,beta-Dihydroxyethyl-TPP in the chloroplast. D-sedoheptulose-7-phosphate:thiamin diphosphate glycolaldehydetransferase (EC 2.2.1.1), encoded by LOC112282252 or LOC112286925 or LOC112287251 or LOC112287496 or lcl_NC_037262.1_prot_XP_024385849.1_815.
- D-Ribose 5-phosphate ⇌ Ribulose 5-phosphate in the chloroplast. D-ribose-5-phosphate aldose-ketose-isomerase (EC 5.3.1.6), encoded by LOC112272703 or LOC112282999 or LOC112284693 or LOC112293051.
- Ribulose 5-phosphate ⇌ Xylulose 5-phosphate in the chloroplast. D-Ribulose-5-phosphate 3-epimerase (EC 5.1.3.1), encoded by LOC112284833 or LOC112288549 or lcl_NC_037253.1_prot_XP_024381042.1_600 or lcl_NC_037259.1_prot_XP_024380889.1_1743 or lcl_NC_037259.1_prot_XP_024380890.1_1744 or lcl_NC_037263.1_prot_XP_024388586.1_268.
- Nicotinamide adenine dinucleotide phosphate + beta-D-glucose 6-phosphate → Nicotinamide adenine dinucleotide phosphate - reduced + H+, proton + Glucono-delta-lactone-6-phosphate in the chloroplast. beta-D-glucose-6-phosphate:NADP+ 1-oxoreductase (EC 1.1.1.49), encoded by LOC112279496 or LOC112288964 or LOC112291715 or LOC112291764 or lcl_NC_037253.1_prot_XP_024369759.1_1682 or lcl_NC_037262.1_prot_XP_024386617.1_290 or lcl_NC_037266.1_prot_XP_024395298.1_988 or lcl_NC_037266.1_prot_XP_024395299.1_989 or lcl_NC_037266.1_prot_XP_024395300.1_991 or lcl_NC_037266.1_prot_XP_024395301.1_990 or lcl_NC_037266.1_prot_XP_024395397.1_171.
- alpha-D-Glucose 6-phosphate ⇌ D-Fructose 6-phosphate in the chloroplast. alpha-D-Glucose 6-phosphate ketol-isomerase (EC 5.3.1.9), encoded by LOC112278436 or LOC112293715.

Genes: LOC112272703, LOC112282999, LOC112284693, LOC112293051, LOC112284833, LOC112288549, lcl_NC_037253.1_prot_XP_024381042.1_600, lcl_NC_037259.1_prot_XP_024380889.1_1743, lcl_NC_037259.1_prot_XP_024380890.1_1744, lcl_NC_037263.1_prot_XP_024388586.1_268, LOC112279496, LOC112288964, LOC112291715, LOC112291764, lcl_NC_037253.1_prot_XP_024369759.1_1682, lcl_NC_037262.1_prot_XP_024386617.1_290, lcl_NC_037266.1_prot_XP_024395298.1_988, lcl_NC_037266.1_prot_XP_024395299.1_989, lcl_NC_037266.1_prot_XP_024395300.1_991, lcl_NC_037266.1_prot_XP_024395301.1_990, lcl_NC_037266.1_prot_XP_024395397.1_171, LOC112278436, LOC112293715, LOC112282252, LOC112286925, LOC112287251, LOC112287496, lcl_NC_037262.1_prot_XP_024385849.1_815